A KEGG organism pathway
Organism: Neoarius graeffei (lesser salmon catfish) (Eukaryotes > Animals > Fishes > Siluriformes) (part 11 of 13)
The steps and any description are KEGG's general ones. This genome's genes are matched to them by orthology.

[Further reactions]
* Monosialylgalactosylgloboside <=> V3(NeuAc)2-Gb5Cer. Monosialylgalactosylgloboside + CMP-N-acetylneuraminate <=> V3(NeuAc)2-Gb5Cer + CMP (R13175, EC 2.4.3.8). Catalysed by alpha-N-acetylneuraminate alpha-2,8-sialyltransferase (sialyltransferase 8A): st8sia1.
* GM3 <=> GM2. UDP-N-acetyl-D-galactosamine + GM3 <=> UDP + GM2 (R05939, EC 2.4.1.92). Catalysed by (N-Acetylneuraminyl)-galactosylglucosylceramide N-acetylgalactosaminyltransferase: b4galnt1b (132885512), b4galnt1a (132897115), 132897212.
* GM2 <=> GM1. UDP-D-galactose + GM2 <=> UDP + GM1 (R05941, EC 2.4.1.62). Catalysed by ganglioside galactosyltransferase: b3galt4 (132892468).
* GM1 <=> GD1a. CMP-N-acetylneuraminate + GM1 <=> CMP + GD1a (R05942, EC 2.4.3.2). Catalysed by beta-galactoside alpha-2,3-sialyltransferase (sialyltransferase 4A): 132875002; beta-galactoside alpha-2,3-sialyltransferase (sialyltransferase 4B): st3gal2.
* GD1a <=> GT1a. CMP-N-acetylneuraminate + GD1a <=> CMP + GT1a (R05943, EC 2.4.3.-). Catalysed by alpha-N-acetyl-neuraminate alpha-2,8-sialyltransferase (sialyltransferase 8E): st8sia5.
* GM2 <=> GM1. GM1 + H2O <=> GM2 + D-Galactose (R06010, EC 3.2.1.23). Catalysed by beta-galactosidase: glb1.
* GM3 <=> GM2. GM2 + H2O <=> GM3 + N-Acetyl-D-galactosamine (R06004, EC 3.2.1.52). Catalysed by hexosaminidase: hexa, hexb.
* GD3 <=> GD2. UDP-N-acetyl-D-galactosamine + GD3 <=> UDP + GD2 (R05946, EC 2.4.1.92). Catalysed by (N-Acetylneuraminyl)-galactosylglucosylceramide N-acetylgalactosaminyltransferase: b4galnt1b, b4galnt1a, 132897212.
* GD2 <=> GD1b. UDP-D-galactose + GD2 <=> UDP + GD1b (R05948, EC 2.4.1.62). Catalysed by ganglioside galactosyltransferase: b3galt4.
* GD1b <=> GT1b. CMP-N-acetylneuraminate + GD1b <=> CMP + GT1b (R05949, EC 2.4.3.2). Catalysed by beta-galactoside alpha-2,3-sialyltransferase (sialyltransferase 4A): 132875002; beta-galactoside alpha-2,3-sialyltransferase (sialyltransferase 4B): st3gal2.
* GT1b <=> GQ1b. CMP-N-acetylneuraminate + GT1b <=> CMP + GQ1b (R05950, EC 2.4.99.-). Catalysed by alpha-N-acetyl-neuraminate alpha-2,8-sialyltransferase (sialyltransferase 8E): st8sia5.
* GT3 <=> GT2. UDP-N-acetyl-D-galactosamine + GT3 <=> UDP + GT2 (R05952, EC 2.4.1.92). Catalysed by (N-Acetylneuraminyl)-galactosylglucosylceramide N-acetylgalactosaminyltransferase: b4galnt1b, b4galnt1a, 132897212.
* GT2 <=> GT1c. UDP-D-galactose + GT2 <=> UDP + GT1c (R05953, EC 2.4.1.62). Catalysed by ganglioside galactosyltransferase: b3galt4.
* Choline phosphate <=> Choline. Choline phosphate + H2O <=> Choline + Orthophosphate (R06871, EC 3.1.3.75). Catalysed by phosphoethanolamine/phosphocholine phosphatase: phospho1 (132868757), 132897969.
* Phosphatidylethanolamine <=> Phosphatidate. Phosphatidylethanolamine + H2O <=> Ethanolamine + Phosphatidate (R02051, EC 3.1.4.4). Catalysed by phospholipase D1/2: pld1a, pld1b, pld2, si:ch211-168k14.2; phospholipase D3/4: pld3, 132894315.
* Phosphatidylethanolamine <=> Phosphatidylserine. Phosphatidylethanolamine + L-Serine <=> Phosphatidylserine + Ethanolamine (R07376, EC 2.7.8.29). Catalysed by phosphatidylserine synthase 2: ptdss2 (132881652).
* CDP-diacylglycerol <=> Phosphatidylglycerophosphate. CDP-diacylglycerol + sn-Glycerol 3-phosphate <=> CMP + Phosphatidylglycerophosphate (R01801, EC 2.7.8.5). Catalysed by CDP-diacylglycerol---glycerol-3-phosphate 3-phosphatidyltransferase: 132898414.
* CDP-diacylglycerol + Phosphatidylglycerol <=> Cardiolipin. Phosphatidylglycerol + CDP-diacylglycerol <=> Cardiolipin + CMP (R02030, EC 2.7.8.41). Catalysed by cardiolipin synthase (CMP-forming): crls1 (132893943).
* D-Glucose 6-phosphate <=> D-Glucose. ATP + D-Glucose <=> ADP + D-Glucose 6-phosphate (R00299, EC 2.7.1.1, 2.7.1.2). Catalysed by hexokinase: hk2, hk1, hkdc1; glucokinase: gck.
* D-Glucose 6-phosphate <=> D-Glucose. D-Glucose 6-phosphate + H2O <=> D-Glucose + Orthophosphate (R00303, EC 3.1.3.9). Catalysed by glucose-6-phosphatase: g6pc3, g6pc1a.1, g6pc1a.2.
* D-Glucose 6-phosphate <=> D-Fructose 6-phosphate (R00771, EC 5.3.1.9). Catalysed by glucose-6-phosphate isomerase: gpia, gpib.
* D-Glucose 6-phosphate <=> 1D-myo-Inositol 3-phosphate (R07324, EC 5.5.1.4). Catalysed by myo-inositol-1-phosphate synthase: 132871778.
* D-Ornithine <=> 5-Amino-2-oxopentanoic acid. D-Ornithine + H2O + Oxygen <=> 5-Amino-2-oxopentanoic acid + Ammonia + Hydrogen peroxide (R02457, EC 1.4.3.3). Catalysed by D-amino-acid oxidase: 132872661.
* Lactosylceramide <=> Glucosylceramide. Lactosylceramide + H2O <=> Glucosylceramide + D-Galactose (R03355, EC 3.2.1.23). Catalysed by beta-galactosidase: glb1.
* Lactosylceramide <=> GA2. UDP-N-acetyl-D-galactosamine + Lactosylceramide <=> UDP + GA2 (R05938, EC 2.4.1.92). Catalysed by (N-Acetylneuraminyl)-galactosylglucosylceramide N-acetylgalactosaminyltransferase: b4galnt1b, b4galnt1a, 132897212.
* GA2 <=> Asialo-GM1. UDP-D-galactose + GA2 <=> UDP + Asialo-GM1 (R05956, EC 2.4.1.62). Catalysed by ganglioside galactosyltransferase: b3galt4.
* Asialo-GM1 <=> GM1b. CMP-N-acetylneuraminate + Asialo-GM1 <=> CMP + GM1b (R05957, EC 2.4.3.2). Catalysed by beta-galactoside alpha-2,3-sialyltransferase (sialyltransferase 4A): 132875002; beta-galactoside alpha-2,3-sialyltransferase (sialyltransferase 4B): st3gal2.
* GM1b <=> GD1c. CMP-N-acetylneuraminate + GM1b <=> CMP + GD1c (R05958). Catalysed by alpha-N-acetyl-neuraminate alpha-2,8-sialyltransferase (sialyltransferase 8E): st8sia5.
* Lactosylceramide <=> Lactosylceramide sulfate. 3'-Phosphoadenylyl sulfate + Lactosylceramide <=> Adenosine 3',5'-bisphosphate + Lactosylceramide sulfate (R12960, EC 2.8.2.11). Catalysed by galactosylceramide sulfotransferase: gal3st1a, gal3st1b.
* Lactosylceramide sulfate <=> Gangliotriaosylceramide-II3 sulfate. UDP-N-acetyl-D-galactosamine + Lactosylceramide sulfate <=> UDP + Gangliotriaosylceramide-II3 sulfate (R12962, EC 2.4.1.92). Catalysed by (N-Acetylneuraminyl)-galactosylglucosylceramide N-acetylgalactosaminyltransferase: b4galnt1b, b4galnt1a, 132897212.
* Lactosylceramide sulfate <=> Gangliotriaosylceramide-II3 sulfate. Gangliotriaosylceramide-II3 sulfate + H2O <=> Lactosylceramide sulfate + N-Acetyl-D-galactosamine (R12963, EC 3.2.1.52). Catalysed by hexosaminidase: hexa, hexb.
* Lactosylceramide <=> Lactosylceramide sulfate. Lactosylceramide sulfate + H2O <=> Lactosylceramide + Sulfate (R12961, EC 3.1.6.8). Catalysed by arylsulfatase A: arsa.
* Glutathione <=> Cys-Gly. Glutathione + H2O <=> Cys-Gly + L-Glutamate (R00494, EC 3.4.19.13). Catalysed by gamma-glutamyltranspeptidase / glutathione hydrolase: si:ch73-337l15.2 (132872904), 132896382, 132899538; gamma-glutamyltranspeptidase / glutathione hydrolase / leukotriene-C4 hydrolase: ggt1b (132873106), ggt5b (132873524), ggt1a (132892728), ggt5a (132892729).
* Cys-Gly <=> Glycine + L-Cysteine. Cys-Gly + H2O <=> L-Cysteine + Glycine (R00899, EC 3.4.11.1, 3.4.11.2). Catalysed by leucyl aminopeptidase: zgc:152830 (132892849); aminopeptidase N: anpepb.1 (132890312), 132899293; cytosol aminopeptidase: lap3 (132883211).
* Glutathione <=> (5-L-Glutamyl)-L-amino acid. Glutathione + L-Amino acid <=> Cys-Gly + (5-L-Glutamyl)-L-amino acid (R01262, EC 2.3.2.2). Catalysed by gamma-glutamyltranspeptidase / glutathione hydrolase: si:ch73-337l15.2, 132896382, 132899538; gamma-glutamyltranspeptidase / glutathione hydrolase / leukotriene-C4 hydrolase: ggt1b, ggt5b, ggt1a, ggt5a.
* (5-L-Glutamyl)-L-amino acid <=> 5-Oxoproline. (5-L-Glutamyl)-L-amino acid <=> 5-Oxoproline + L-Amino acid (R03749, EC 4.3.2.9). Catalysed by gamma-glutamylcyclotransferase: ggctb, ggcta.
* Glutathione <=> R-S-Glutathione. RX + Glutathione <=> Halide + R-S-Glutathione (R03522, EC 2.5.1.18). Catalysed by glutathione S-transferase: 132869822, gstt2 (132872635), 132882274, 132882275, mgst3a (132883647), mgst3b (132888556), 132888576, 132889190, 132889514, 132889515, 132893177, gstt1b (132895262); glutathione S-transferase kappa 1: gstk1 (132886444); glutathione S-transferase P: 132882061; glutathione transferase: lancl1 (132865958).
* R-S-Glutathione <=> R-S-Cysteinylglycine. R-S-Glutathione + H2O <=> R-S-Cysteinylglycine + L-Glutamate (R03916, EC 2.3.2.2). Catalysed by gamma-glutamyltranspeptidase / glutathione hydrolase: si:ch73-337l15.2, 132896382, 132899538; gamma-glutamyltranspeptidase / glutathione hydrolase / leukotriene-C4 hydrolase: ggt1b, ggt5b, ggt1a, ggt5a.
* R-S-Cysteinylglycine <=> S-Substituted L-cysteine. R-S-Cysteinylglycine + H2O <=> S-Substituted L-cysteine + Glycine (R04951, EC 3.4.11.1, 3.4.11.2). Catalysed by leucyl aminopeptidase: zgc:152830; aminopeptidase N: anpepb.1, 132899293; cytosol aminopeptidase: lap3.
* S-Substituted L-cysteine <=> S-Substituted N-acetyl-L-cysteine. Acetyl-CoA + S-Substituted L-cysteine <=> CoA + S-Substituted N-acetyl-L-cysteine (R04950, EC 2.3.1.80). Catalysed by N-acetyltransferase 8: nat8l2 (132884588), nat8 (132889296).
* Glutathione <=> 5-Oxoproline + Cys-Gly. Glutathione <=> Cys-Gly + 5-Oxoproline (R11861, EC 4.3.2.7). Catalysed by glutathione-specific gamma-glutamylcyclotransferase: chac1 (132882692), chac2 (132897777).
* Glutathione disulfide <=> Glutathione. Hydrogen peroxide + 2 Glutathione <=> Glutathione disulfide + 2 H2O (R00274, EC 1.11.1.9). Catalysed by glutathione peroxidase: gpx1a (132874372), gpx3 (132874820), gpx1b (132885177), gpx8 (132892718), 132893857, gpx7 (132896120), gpx9 (132897837).
* Glutathione disulfide <=> Glutathione. Insulin + 2 Glutathione <=> Reduced insulin + Glutathione disulfide (R02824, EC 1.8.4.2). Catalysed by protein-disulfide reductase (glutathione): txndc12 (132891381).
* Glutathione disulfide <=> Glutathione. Lipid hydroperoxide + 2 Glutathione <=> Lipid + Glutathione disulfide + 2 H2O (R03167, EC 1.11.1.12). Catalysed by phospholipid-hydroperoxide glutathione peroxidase: gpx4b (132871792).
* Glutathione disulfide <=> Glutathione. Protein dithiol + Glutathione disulfide <=> Protein disulfide + 2 Glutathione (R03915, EC 1.8.4.2). Catalysed by protein-disulfide reductase (glutathione): txndc12.
* Glutathione disulfide <=> Glutathione. 2 Glutathione + ROOH <=> Glutathione disulfide + H2O + ROH (R12578, EC 1.11.1.27). Catalysed by peroxiredoxin 6: 132881582, prdx6.
* Lc4Cer <=> 3'-isoLM1. CMP-N-acetylneuraminate + Lc4Cer <=> CMP + 3'-isoLM1 (R06153, EC 2.4.3.6). Catalysed by N-acetyllactosaminide alpha-2,3-sialyltransferase (sialyltransferase 6): st3gal3b (132871912), st3gal3a (132885242).
* Paragloboside <=> nLc5Cer. UDP-N-acetyl-D-glucosamine + Paragloboside <=> UDP + nLc5Cer (R05975, EC 2.4.1.149). Catalysed by N-acetyllactosaminide beta-1,3-N-acetylglucosaminyltransferase: b3gnt2a (132866345), si:dkey-160o24.3 (132889920), b3gnt2b (132894116), si:dkey-175m17.6 (132895029); beta-1,3-N-acetylglucosaminyltransferase 3: 132892666, 132892667, 132892668, 132893473.
* nLc5Cer <=> nLc6Cer. UDP-D-galactose + nLc5Cer <=> UDP + nLc6Cer (R06033, EC 2.4.1.-). Catalysed by beta-1,4-galactosyltransferase 1: b4galt1l, b4galt1; beta-1,4-galactosyltransferase 3: si:dkey-199f5.8, b4galt3; beta-1,4-galactosyltransferase 4: b4galt4.
* IV2Fuc-nLc4Cer <=> III3,IV2Fuc-nLc4Cer. GDP-L-fucose + IV2Fuc-nLc4Cer <=> GDP + III3,IV2Fuc-nLc4Cer (R06095, EC 2.4.1.152). Catalysed by 4-galactosyl-N-acetylglucosaminide 3-alpha-L-fucosyltransferase: 132875854, fut9a (132893793), 132899927.
* Paragloboside <=> III3Fuc-nLc4Cer. GDP-L-fucose + Paragloboside <=> GDP + III3Fuc-nLc4Cer (R06025, EC 2.4.1.152). Catalysed by 4-galactosyl-N-acetylglucosaminide 3-alpha-L-fucosyltransferase: 132875854, fut9a, 132899927.
* L-Fucose <=> L-Fucono-1,5-lactone. L-Fucose + NAD+ <=> L-Fucono-1,5-lactone + NADH + H+ (R08926, EC 1.1.1.122). Catalysed by D-threo-aldose 1-dehydrogenase: hsd17b14.
* Dolichyl diphosphate <=> Dolichyl phosphate. Dolichyl diphosphate + H2O <=> Dolichyl phosphate + Orthophosphate (R01004, EC 3.6.1.43). Catalysed by dolichyldiphosphatase: dolpp1 (132895255).
* Peptide <=> L-Proline. Peptide + H2O <=> L-Proline + Peptide (R00135, EC 3.4.11.5). Catalysed by cytosol aminopeptidase: lap3.
* Pyridoxal <=> Pyridoxal phosphate. Pyridoxal phosphate + H2O <=> Pyridoxal + Orthophosphate (R00173, EC 3.1.3.74). Catalysed by pyridoxal phosphatase: pdxp; pyridoxal phosphate phosphatase PHOSPHO2: phospho2.
* P1,P3-Bis(5'-adenosyl) triphosphate <=> ADP. P1,P3-Bis(5'-adenosyl) triphosphate + H2O <=> ADP + AMP (R00187, EC 3.6.1.29). Catalysed by bis(5'-adenosyl)-triphosphatase: fhit (132874629); ectonucleotide pyrophosphatase/phosphodiesterase family member 4: enpp4 (132894560).
* 4-Hydroxy-2-oxoglutarate <=> Glyoxylate. 4-Hydroxy-2-oxoglutarate <=> Pyruvate + Glyoxylate (R00470, EC 4.1.3.16). Catalysed by 4-hydroxy-2-oxoglutarate aldolase: hoga1.
* L-Asparagine <=> L-Aspartate. L-Asparagine + H2O <=> L-Aspartate + Ammonia (R00485, EC 3.5.1.1). Catalysed by L-asparaginase / beta-aspartyl-peptidase: si:dkey-103j14.5 (132888743), asrgl1 (132889482).
* ITP <=> IDP. ITP + H2O <=> IDP + Orthophosphate (R00719, EC 3.6.1.5). Catalysed by apyrase: entpd8, entpd3, entpd1.
* IDP <=> IMP. IDP + H2O <=> IMP + Orthophosphate (R00961, EC 3.6.1.5, 3.6.1.6, 3.6.1.64). Catalysed by apyrase: entpd8, entpd3, entpd1; ectonucleoside triphosphate diphosphohydrolase 5/6: entpd6, entpd5a; soluble calcium-activated nucleotidase 1: cant1b; ectonucleoside triphosphate diphosphohydrolase 4: entpd4; U8 snoRNA-decapping enzyme: zgc:103759 (132896934).
* ITP <=> IMP. ITP + H2O <=> IMP + Diphosphate (R00720, EC 3.6.1.66). Catalysed by XTP/dITP diphosphohydrolase: itpa.
* ITP <=> IDP. ATP + IDP <=> ADP + ITP (R00722, EC 2.7.4.6). Catalysed by nucleoside-diphosphate kinase: nme4, nme3, nme6, nme7, 132900308; adenylate/nucleoside-diphosphate kinase: ak9.
* Ethanol <=> Acetaldehyde. Ethanol + NADP+ <=> Acetaldehyde + NADPH + H+ (R00746, EC 1.1.1.2). Catalysed by alcohol dehydrogenase (NADP+): akr1a1b.
* Ethanol <=> Acetaldehyde. Ethanol + NAD+ <=> Acetaldehyde + NADH + H+ (R00754, EC 1.1.1.1). Catalysed by S-(hydroxymethyl)glutathione dehydrogenase / alcohol dehydrogenase: 132889319, 132890390, 132890391, 132890392, 132890393, 132890394, 132890395, 132890396, 132890397, 132890398, adh5.
* D-Sorbitol <=> D-Fructose. D-Sorbitol + NAD+ <=> D-Fructose + NADH + H+ (R00875, EC 1.1.1.14). Catalysed by L-iditol 2-dehydrogenase: 132875005, sord.
* P1,P4-Bis(5'-uridyl) tetraphosphate <=> UTP. P1,P4-Bis(5'-uridyl) tetraphosphate + H2O <=> UTP + UMP (R00969, EC 3.6.1.17). Catalysed by bis(5'-nucleosidyl)-tetraphosphatase: nudt2.
* Dolichyl phosphate D-mannose <=> GDP-mannose + Dolichyl phosphate. GDP-mannose + Dolichyl phosphate <=> GDP + Dolichyl phosphate D-mannose (R01009, EC 2.4.1.83). Catalysed by dolichol-phosphate mannosyltransferase: dpm1 (132896981); dolichol phosphate-mannose biosynthesis regulatory protein: dpm2; dolichol-phosphate mannosyltransferase subunit 3: dpm3 (132870460).
* D-Ribose <=> D-Ribose 5-phosphate. ATP + D-Ribose <=> ADP + D-Ribose 5-phosphate (R01051, EC 2.7.1.15). Catalysed by ribokinase: rbks (132893996).
* ADP-ribose <=> D-Ribose 5-phosphate. ADP-ribose + H2O <=> AMP + D-Ribose 5-phosphate (R01054, EC 3.6.1.13, 3.6.1.53). Catalysed by manganese-dependent ADP-ribose/CDP-alcohol diphosphatase: adprm (132898200); ADP-ribose diphosphatase / 8-oxo-dGDP phosphatase / ADP-D-ribose pyrophosphorylase: nudt5 (132869899); ADP-ribose diphosphatase: nudt9 (132868816).
* Histamine <=> L-Histidine. L-Histidine <=> Histamine + CO2 (R01167, EC 4.1.1.22). Catalysed by histidine decarboxylase: hdc (132888483).
* P1,P4-Bis(5'-guanosyl) tetraphosphate <=> GTP. P1,P4-Bis(5'-guanosyl) tetraphosphate + H2O <=> GTP + GMP (R01232, EC 3.6.1.17). Catalysed by bis(5'-nucleosidyl)-tetraphosphatase: nudt2.
* 2-Oxosuccinamate <=> Oxaloacetate. 2-Oxosuccinamate + H2O <=> Oxaloacetate + Ammonia (R00348, EC 3.5.1.3). Catalysed by omega-amidase: nit2.
* Acyl-[acyl-carrier protein] <=> trans-2,3-Dehydroacyl-[acyl-carrier protein]. Acyl-[acyl-carrier protein] + NADP+ <=> trans-2,3-Dehydroacyl-[acyl-carrier protein] + NADPH + H+ (R01404, EC 1.3.1.-). Catalysed by fatty acid synthase, animal type: fasn; mitochondrial enoyl-[acyl-carrier protein] reductase / trans-2-enoyl-CoA reductase: mecr.
* D-Xylose <=> D-Xylonolactone. D-Xylose + NADP+ <=> D-Xylonolactone + NADPH + H+ (R01430, EC 1.1.1.179). Catalysed by dihydrodiol dehydrogenase / D-xylose 1-dehydrogenase (NADP): 132887375, 132887740.
* D-Xylose <=> Xylitol. Xylitol + NADP+ <=> D-Xylose + NADPH + H+ (R01431, EC 1.1.1.21). Catalysed by aldehyde reductase: akr1b1.2.
* D-Xylose <=> D-Xylulose (R01432, EC 5.3.1.5). Catalysed by xylose isomerase: 132867360.
* Cob(I)alamin <=> Cobamide coenzyme. ATP + Cob(I)alamin <=> Triphosphate + Cobamide coenzyme (R01492, EC 2.5.1.17). Catalysed by cob(I)alamin adenosyltransferase: mmab.
* Deoxycytidine <=> dCMP. dCMP + H2O <=> Deoxycytidine + Orthophosphate (R01664, EC 3.1.3.5, 3.1.3.89). Catalysed by 5'-nucleotidase: nt5c2b, nt5c2l1, nt5c1bb, 132883053, nt5c2a, nt5c1ab, 132898089, nt5c1aa; 5'-deoxynucleotidase: hddc2; 5'-nucleotidase: nt5e.
* Deoxycytidine <=> dCMP. ATP + Deoxycytidine <=> ADP + dCMP (R01666, EC 2.7.1.74). Catalysed by deoxycitidine/deoxyadenosine/deoxyguanosine kinase: dck, zgc:110540.
* Butanoic acid <=> Butanoyl-CoA. ATP + Butanoic acid + CoA <=> AMP + Diphosphate + Butanoyl-CoA (R01176, EC 6.2.1.2). Catalysed by medium-chain acyl-CoA synthetase: acsm3 (132871673).
* Pyridoxal <=> 4-Pyridoxate. Pyridoxal + Oxygen + H2O <=> 4-Pyridoxate + Hydrogen peroxide (R01709, EC 1.2.3.1). Catalysed by aldehyde oxidase: 132874737, 132875273.
* Pyridoxal <=> Pyridoxamine. Pyridoxamine + H2O + Oxygen <=> Pyridoxal + Ammonia + Hydrogen peroxide (R01710, EC 1.4.3.5). Catalysed by pyridoxamine 5'-phosphate oxidase: pnpo.
* Pyridoxal <=> Pyridoxine. Pyridoxine + Oxygen <=> Pyridoxal + Hydrogen peroxide (R01711, EC 1.4.3.5). Catalysed by pyridoxamine 5'-phosphate oxidase: pnpo.
* (R)-S-Lactoylglutathione <=> (R)-Lactate. (R)-S-Lactoylglutathione + H2O <=> Glutathione + (R)-Lactate (R01736, EC 3.1.2.6). Catalysed by hydroxyacylglutathione hydrolase: hagh (132868605).
* D-Sorbitol <=> alpha-D-Glucose. D-Sorbitol + NADP+ <=> alpha-D-Glucose + NADPH + H+ (R01787, EC 1.1.1.21). Catalysed by aldehyde reductase: akr1b1.2.
* Sedoheptulose <=> Sedoheptulose 7-phosphate. ATP + Sedoheptulose <=> ADP + Sedoheptulose 7-phosphate (R01844, EC 2.7.1.14). Catalysed by sedoheptulokinase: shpk (132875525).
* D-Glucosamine <=> D-Glucosamine 6-phosphate. ATP + D-Glucosamine <=> ADP + D-Glucosamine 6-phosphate (R01961, EC 2.7.1.1). Catalysed by hexokinase: hk2, hk1, hkdc1.
* Histamine <=> Imidazole-4-acetaldehyde. Histamine + Oxygen + H2O <=> Imidazole-4-acetaldehyde + Ammonia + Hydrogen peroxide (R02150, EC 1.4.3.22). Catalysed by diamine oxidase: aoc1.
* Imidazole-4-acetaldehyde <=> Imidazole-4-acetate. Imidazole-4-acetaldehyde + NAD+ + H2O <=> Imidazole-4-acetate + NADH + H+ (R04065, EC 1.2.1.3). Catalysed by aldehyde dehydrogenase (NAD+): aldh16a1, 132872218, aldh3a2b, 132901476; aldehyde dehydrogenase family 9 member A1: aldh9a1b, aldh9a1a.1; aldehyde dehydrogenase family 7 member A1: aldh7a1.
* Histamine <=> N-Methylhistamine. S-Adenosyl-L-methionine + Histamine <=> S-Adenosyl-L-homocysteine + N-Methylhistamine (R02155, EC 2.1.1.8). Catalysed by histamine N-methyltransferase: 132873143, 132881412, 132883583, 132883587, 132892100.
* N-Methylhistamine <=> Methylimidazole acetaldehyde. N-Methylhistamine + H2O + Oxygen <=> Methylimidazole acetaldehyde + Ammonia + Hydrogen peroxide (R04674, EC 1.4.3.22, 1.4.3.4). Catalysed by monoamine oxidase: si:ch211-127i16.2, maoa; diamine oxidase: aoc1.
* Methylimidazole acetaldehyde <=> Methylimidazoleacetic acid. Methylimidazole acetaldehyde + NAD+ + H2O <=> Methylimidazoleacetic acid + NADH + H+ (R04996, EC 1.2.1.5). Catalysed by aldehyde dehydrogenase (NAD(P)+): aldh3b1.
* 5alpha-Pregnane-3,20-dione <=> Progesterone. 5alpha-Pregnane-3,20-dione + NADP+ <=> Progesterone + NADPH + H+ (R02208, EC 1.3.1.22). Catalysed by 3-oxo-5-alpha-steroid 4-dehydrogenase 1: srd5a1; 3-oxo-5-alpha-steroid 4-dehydrogenase 3 / polyprenol reductase: srd5a3.
* Prostaglandin H2 <=> Prostaglandin G2. Prostaglandin H2 + Acceptor + H2O <=> Prostaglandin G2 + Reduced acceptor (R00073, EC 1.14.99.1). Catalysed by prostaglandin-endoperoxide synthase 1: ptgs1 (132872243); prostaglandin-endoperoxide synthase 2: ptgs2b (132883573), ptgs2a (132901715).
* Prostaglandin G2 <=> Arachidonate. Arachidonate + 2 Oxygen <=> Prostaglandin G2 (R01590, EC 1.14.99.1). Catalysed by prostaglandin-endoperoxide synthase 1: ptgs1; prostaglandin-endoperoxide synthase 2: ptgs2b, ptgs2a.
* Arachidonate <=> Phosphatidylcholine. Phosphatidylcholine + H2O <=> 1-Acyl-sn-glycero-3-phosphocholine + Arachidonate (R01317, EC 3.1.1.4). Catalysed by secretory phospholipase A2: proca1, 132866857, 132873851, pla2g12b, pla2g12a, 132889791, pla2g1b, pla2g10; phospholipase B1, membrane-associated: 132882637, si:dkey-177p2.18, plb1; cytosolic phospholipase A2: pla2g4ab, pla2g4f.1, 132897573, 132897577, 132898097, pla2g4aa; calcium-independent phospholipase A2: pla2g6; HRAS-like suppressor 3: 132890152, 132890821.
* Arachidonate <=> 12(S)-HPETE. Arachidonate + Oxygen <=> 12(S)-HPETE (R01596, EC 1.13.11.31). Catalysed by arachidonate 12-lipoxygenase: 132886932, 132887076, alox12 (132895347).
* 14,15-EET <=> 14,15-DHET. 14,15-EET + H2O <=> 14,15-DHET (R07108, EC 3.3.2.10). Catalysed by soluble epoxide hydrolase / lipid-phosphate phosphatase: ephx2.
* 11,12-EET <=> 11,12-DHET. 11,12-EET + H2O <=> 11,12-DHET (R07109, EC 3.3.2.10). Catalysed by soluble epoxide hydrolase / lipid-phosphate phosphatase: ephx2.
* 8,9-EET <=> 8,9-DHET. 8,9-EET + H2O <=> 8,9-DHET (R07110, EC 3.3.2.10). Catalysed by soluble epoxide hydrolase / lipid-phosphate phosphatase: ephx2.
* 5,6-EET <=> 5,6-DHET. 5,6-EET + H2O <=> 5,6-DHET (R07111, EC 3.3.2.10). Catalysed by soluble epoxide hydrolase / lipid-phosphate phosphatase: ephx2.
* Arachidonate <=> 8(S)-HPETE. Arachidonate + Oxygen <=> 8(S)-HPETE (R07053, EC 1.13.11.-). Catalysed by arachidonate 15-lipoxygenase (second type) / 8-lipoxygenase (S-type): 132867245, 132867249, 132867254, 132867301.
* Prostaglandin H2 <=> Prostaglandin I2 (R02267, EC 5.3.99.4). Catalysed by prostacyclin synthase: ptgis (132885104), 132885167.
* Thromboxane A2 <=> Prostaglandin H2. Prostaglandin H2 <=> Thromboxane A2 (R02268, EC 5.3.99.5). Catalysed by thromboxane-A synthase: tbxas1 (132887897).
* Nicotinamide-beta-riboside <=> Nicotinamide. Nicotinamide-beta-riboside + Orthophosphate <=> Nicotinamide + alpha-D-Ribose 1-phosphate (R02294, EC 2.4.2.1). Catalysed by purine-nucleoside phosphorylase: 132871266, pnp4a, pnp4b, pnp6, pnp5a.
* Nicotinamide-beta-riboside <=> Nicotinamide D-ribonucleotide. Nicotinamide D-ribonucleotide + H2O <=> Nicotinamide-beta-riboside + Orthophosphate (R02323, EC 3.1.3.5). Catalysed by 5'-nucleotidase: nt5c2b, nt5c2l1, nt5c1bb, 132883053, nt5c2a, nt5c1ab, 132898089, nt5c1aa; 5'-nucleotidase: nt5e.
* Nicotinamide D-ribonucleotide <=> NAD+. NAD+ + H2O <=> AMP + Nicotinamide D-ribonucleotide (R00103, EC 3.6.1.22, 3.6.1.9). Catalysed by ectonucleotide pyrophosphatase/phosphodiesterase family member 1/3: 132870623, enpp1; NAD+ diphosphatase: nudt12.
* Nicotinamide D-ribonucleotide <=> NAD+. ATP + Nicotinamide D-ribonucleotide <=> Diphosphate + NAD+ (R00137, EC 2.7.7.1, 2.7.7.18). Catalysed by nicotinamide mononucleotide adenylyltransferase: nmnat2, nmnat1.
* Nicotinamide D-ribonucleotide <=> Nicotinamide. Nicotinamide D-ribonucleotide + Diphosphate <=> Nicotinamide + 5-Phospho-alpha-D-ribose 1-diphosphate (R01271, EC 2.4.2.12). Catalysed by nicotinamide phosphoribosyltransferase: nampt1 (132870219), nampt2 (132874541).
* Nicotinamide-beta-riboside <=> Nicotinamide D-ribonucleotide. ATP + Nicotinamide-beta-riboside <=> ADP + Nicotinamide D-ribonucleotide (R02324, EC 2.7.1.22). Catalysed by nicotinamide/nicotinate riboside kinase: nmrk2, mibp2, mibp.
* Bilirubin <=> Bilirubin beta-diglucuronide. 2 UDP-glucuronate + Bilirubin <=> 2 UDP + Bilirubin beta-diglucuronide (R02389, EC 2.4.1.17). Catalysed by glucuronosyltransferase: 132865738, 132865739, 132865741, 132873445, 132873452, 132873459, 132874768, 132881814, ugt5f1, ugt5g1, 132892088, 132892656, 132892657, 132892658.
* Bilirubin <=> Biliverdin. Bilirubin + NAD+ <=> Biliverdin + NADH + H+ (R02391, EC 1.3.1.24). Catalysed by biliverdin reductase: blvra (132891638); biliverdin reductase / flavin reductase: blvrb (132887848).
* Bilirubin <=> Biliverdin. Bilirubin + NADP+ <=> Biliverdin + NADPH + H+ (R02393, EC 1.3.1.24). Catalysed by biliverdin reductase: blvra; biliverdin reductase / flavin reductase: blvrb.
* Cysteamine <=> Hypotaurine. Cysteamine + Oxygen <=> Hypotaurine (R02467, EC 1.13.11.19). Catalysed by cysteamine dioxygenase: adob (132893892), adoa (132898162).
* Deoxycytidine <=> Deoxyuridine. Deoxycytidine + H2O <=> Deoxyuridine + Ammonia (R02485, EC 3.5.4.5). Catalysed by cytidine deaminase: cdab, zgc:103586, cdaa.
* Deoxyuridine <=> dUMP. ATP + Deoxyuridine <=> ADP + dUMP (R02099, EC 2.7.1.21). Catalysed by thymidine kinase: tk2, tk1.
* Deoxyuridine <=> dUMP. dUMP + H2O <=> Deoxyuridine + Orthophosphate (R02102, EC 3.1.3.5, 3.1.3.89). Catalysed by 5'-nucleotidase: nt5c2b, nt5c2l1, nt5c1bb, 132883053, nt5c2a, nt5c1ab, 132898089, nt5c1aa; 5'-deoxynucleotidase: hddc2; 5'-nucleotidase: nt5e.
* Deoxyuridine <=> Uracil. Deoxyuridine + Orthophosphate <=> Uracil + 2-Deoxy-D-ribose 1-phosphate (R02484, EC 2.4.2.3, 2.4.2.4, 2.4.2.1). Catalysed by uridine phosphorylase: 132885996, 132885997, 132886252, upp2; thymidine phosphorylase: tymp; purine-nucleoside phosphorylase: 132871266, pnp4a, pnp4b, pnp6, pnp5a.
* (R)-Lactaldehyde <=> Methylglyoxal. (R)-Lactaldehyde + NAD+ <=> Methylglyoxal + NADH + H+ (R02527, EC 1.1.1.79). Catalysed by glyoxylate/hydroxypyruvate reductase: grhprb, grhpra.
* Prostaglandin F2alpha <=> Prostaglandin E2. Prostaglandin F2alpha + NADP+ <=> Prostaglandin E2 + NADPH + H+ (R02581, EC 1.1.1.184, 1.1.1.189). Catalysed by carbonyl reductase 1: cbr1, 132894942, 132895431, 132895432.
* Prostaglandin E2 <=> Prostaglandin H2. Prostaglandin H2 <=> Prostaglandin E2 (R02265, EC 5.3.99.3). Catalysed by microsomal prostaglandin-E synthase 2: ptgesl (132893432); microsomal prostaglandin-E synthase 1: ptges (132875529); cytosolic prostaglandin-E synthase: ptges3a (132897087).
* N-Trimethyl-2-aminoethylphosphonate <=> CMP-N-trimethyl-2-aminoethylphosphonate. CTP + N-Trimethyl-2-aminoethylphosphonate <=> Diphosphate + CMP-N-trimethyl-2-aminoethylphosphonate (R02590, EC 2.7.7.15). Catalysed by choline-phosphate cytidylyltransferase: pcyt1ba, pcyt1ab, pcyt1aa, pcyt1bb.
* CMP-N-trimethyl-2-aminoethylphosphonate <=> Diacylglyceryl-N-trimethyl-2-aminoethylphosphonate. CMP-N-trimethyl-2-aminoethylphosphonate + 1,2-Diacyl-sn-glycerol <=> CMP + Diacylglyceryl-N-trimethyl-2-aminoethylphosphonate (R04922, EC 2.7.8.2). Catalysed by diacylglycerol cholinephosphotransferase: chpt1; choline/ethanolamine phosphotransferase: cept1b, cept1a.
* beta-D-Fructose 2,6-bisphosphate <=> beta-D-Fructose 6-phosphate. beta-D-Fructose 2,6-bisphosphate + H2O <=> beta-D-Fructose 6-phosphate + Orthophosphate (R02731, EC 3.1.3.46). Catalysed by 6-phosphofructo-2-kinase / fructose-2,6-biphosphatase 3: pfkfb3 (132869673); fructose-2,6-bisphosphatase: tigarb (132869584), tigara (132890955).
* beta-D-Fructose 6-phosphate <=> alpha-D-Glucose 6-phosphate. alpha-D-Glucose 6-phosphate <=> beta-D-Fructose 6-phosphate (R02740, EC 5.3.1.9). Catalysed by glucose-6-phosphate isomerase: gpia, gpib.
* 2-Deoxy-D-ribose 1-phosphate <=> 2-Deoxy-D-ribose 5-phosphate (R02749, EC 5.4.2.7). Catalysed by phosphoglucomutase / phosphopentomutase: pgm2.
* 2-Deoxy-D-ribose 5-phosphate <=> D-Glyceraldehyde 3-phosphate. 2-Deoxy-D-ribose 5-phosphate <=> D-Glyceraldehyde 3-phosphate + Acetaldehyde (R01066, EC 4.1.2.4). Catalysed by deoxyribose-phosphate aldolase: dera (132869821).
* 2-Deoxy-D-ribose 5-phosphate <=> Deoxyribose. 2-Deoxy-D-ribose 5-phosphate + ADP <=> Deoxyribose + ATP (R02750, EC 2.7.1.15). Catalysed by ribokinase: rbks.
* 3-Oxoacyl-[acyl-carrier protein] <=> (3R)-3-Hydroxyacyl-[acyl-carrier protein]. (3R)-3-Hydroxyacyl-[acyl-carrier protein] + NADP+ <=> 3-Oxoacyl-[acyl-carrier protein] + NADPH + H+ (R02767, EC 1.1.1.-). Catalysed by carbonyl reductase 4 / 3-oxoacyl-[acyl-carrier protein] reductase beta subunit: cbr4.
* (3R)-3-Hydroxyacyl-[acyl-carrier protein] <=> trans-2,3-Dehydroacyl-[acyl-carrier protein]. (3R)-3-Hydroxyacyl-[acyl-carrier protein] <=> trans-2,3-Dehydroacyl-[acyl-carrier protein] + H2O (R10208, EC 4.2.1.-). Catalysed by 3-hydroxyacyl-thioester dehydratase, animal type: 132874106.
* P1,P4-Bis(5'-xanthosyl) tetraphosphate <=> XTP. P1,P4-Bis(5'-xanthosyl) tetraphosphate + H2O <=> XTP + Xanthosine 5'-phosphate (R02805, EC 3.6.1.17). Catalysed by bis(5'-nucleosidyl)-tetraphosphatase: nudt2.
* XTP <=> Xanthosine 5'-phosphate. XTP + H2O <=> Xanthosine 5'-phosphate + Diphosphate (R02720, EC 3.6.1.66). Catalysed by XTP/dITP diphosphohydrolase: itpa.
* 21-Deoxycortisol <=> Cortisol. 21-Deoxycortisol + [Reduced NADPH---hemoprotein reductase] + Oxygen <=> Cortisol + [Oxidized NADPH---hemoprotein reductase] + H2O (R02838, EC 1.14.14.16). Catalysed by steroid 21-monooxygenase: cyp21a2.
* 5-Hydroxyindoleacetaldehyde <=> Serotonin. Serotonin + H2O + Oxygen <=> 5-Hydroxyindoleacetaldehyde + Ammonia + Hydrogen peroxide (R02908, EC 1.4.3.4). Catalysed by monoamine oxidase: si:ch211-127i16.2, maoa.
* Pantetheine <=> Pantetheine 4'-phosphate. ATP + Pantetheine <=> ADP + Pantetheine 4'-phosphate (R02971, EC 2.7.1.33). Catalysed by type II pantothenate kinase: pank2, 132894693, 132898275.
* Leukotriene B4 <=> Leukotriene A4. Leukotriene A4 + H2O <=> Leukotriene B4 (R03057, EC 3.3.2.6). Catalysed by leukotriene-A4 hydrolase: lta4h (132869784).
* Leukotriene A4 <=> 5(S)-HPETE. 5(S)-HPETE <=> Leukotriene A4 + H2O (R03058, EC 1.13.11.34). Catalysed by arachidonate 5-lipoxygenase: alox5a (132889373), 132895378.
* 5(S)-HPETE <=> Arachidonate. Arachidonate + Oxygen <=> 5(S)-HPETE (R01595, EC 1.13.11.34). Catalysed by arachidonate 5-lipoxygenase: alox5a, 132895378.
* 5(S)-HPETE <=> 5(S)-HETE. 2 Glutathione + 5(S)-HPETE <=> Glutathione disulfide + 5(S)-HETE + H2O (R07034, EC 1.11.1.12). Catalysed by phospholipid-hydroperoxide glutathione peroxidase: gpx4b.

This pathway is Metabolic pathways - Neoarius graeffei (lesser salmon catfish).
KEGG pathway ngra01100
